Pathway: Thiamine metabolism - Helicobacter pylori Rif1
KEGG pathway her00730
Organism: Helicobacter pylori Rif1 (Prokaryotes > Bacteria > Campylobacterota > Helicobacter)
Derived from the reference map by orthology, which does not show that the pathway is active here.
Class: Metabolism > Metabolism of cofactors and vitamins

Thiamine salvage pathway, HMP/HET => TMP (module M00899, complete in this genome)
(1) 5-(2-Hydroxyethyl)-4-methylthiazole => 4-Methyl-5-(2-phosphooxyethyl)thiazole. ATP + 5-(2-Hydroxyethyl)-4-methylthiazole <=> ADP + 4-Methyl-5-(2-phosphooxyethyl)thiazole (R04448, EC 2.7.1.50). Catalysed by hydroxyethylthiazole kinase: C695_04340.
(2) New starting compound: 4-Amino-5-hydroxymethyl-2-methylpyrimidine => 4-Amino-2-methyl-5-(phosphooxymethyl)pyrimidine. ATP + 4-Amino-5-hydroxymethyl-2-methylpyrimidine <=> ADP + 4-Amino-2-methyl-5-(phosphooxymethyl)pyrimidine (R03471, EC 2.7.1.49). Catalysed by hydroxymethylpyrimidine/phosphomethylpyrimidine kinase: C695_04335.
(3) 4-Amino-2-methyl-5-(phosphooxymethyl)pyrimidine => 4-Amino-5-hydroxymethyl-2-methylpyrimidine diphosphate. ATP + 4-Amino-2-methyl-5-(phosphooxymethyl)pyrimidine <=> ADP + 4-Amino-5-hydroxymethyl-2-methylpyrimidine diphosphate (R04509, EC 2.7.4.7). Catalysed by hydroxymethylpyrimidine/phosphomethylpyrimidine kinase: C695_04335.
(4) 4-Amino-5-hydroxymethyl-2-methylpyrimidine diphosphate + 4-Methyl-5-(2-phosphooxyethyl)thiazole => Thiamin monophosphate. 4-Amino-5-hydroxymethyl-2-methylpyrimidine diphosphate + 4-Methyl-5-(2-phosphooxyethyl)thiazole <=> Diphosphate + Thiamin monophosphate (R03223, EC 2.5.1.3). Catalysed by thiamine-phosphate pyrophosphorylase: thiE (C695_04330).

Further reactions
  4-Amino-5-hydroxymethyl-2-methylpyrimidine diphosphate + 2-(2-Carboxy-4-methylthiazol-5-yl)ethyl phosphate => Thiamin monophosphate. 4-Amino-5-hydroxymethyl-2-methylpyrimidine diphosphate + 2-(2-Carboxy-4-methylthiazol-5-yl)ethyl phosphate <=> Thiamin monophosphate + Diphosphate + CO2 (R10712, EC 2.5.1.3). Catalysed by thiamine-phosphate pyrophosphorylase: thiE.
  Thiamine => Thiamin diphosphate. ATP + Thiamine <=> AMP + Thiamin diphosphate (R00619, EC 2.7.6.2). Catalysed by thiamine pyrophosphokinase: C695_06680.
  Thiamin diphosphate => Thiamin triphosphate. Thiamin diphosphate + ADP <=> Thiamin triphosphate + AMP (R11319, EC 2.7.4.3). Catalysed by adenylate kinase: adk (C695_03200).
  Thiamine => 4-Amino-5-hydroxymethyl-2-methylpyrimidine + 5-(2-Hydroxyethyl)-4-methylthiazole. Thiamine + H2O <=> 4-Amino-5-hydroxymethyl-2-methylpyrimidine + 5-(2-Hydroxyethyl)-4-methylthiazole + H+ (R02133, EC 3.5.99.2). Catalysed by thiaminase (transcriptional activator TenA): C695_06660.
  4-Amino-5-aminomethyl-2-methylpyrimidine => 4-Amino-5-hydroxymethyl-2-methylpyrimidine. 4-Amino-5-aminomethyl-2-methylpyrimidine + H2O <=> 4-Amino-5-hydroxymethyl-2-methylpyrimidine + Ammonia (R09993, EC 3.5.99.2). Catalysed by thiaminase (transcriptional activator TenA): C695_06660.
  D-Glyceraldehyde 3-phosphate + Pyruvate => 1-Deoxy-D-xylulose 5-phosphate. Pyruvate + D-Glyceraldehyde 3-phosphate <=> 1-Deoxy-D-xylulose 5-phosphate + CO2 (R05636, EC 2.2.1.7). Catalysed by 1-deoxy-D-xylulose-5-phosphate synthase: C695_01795.
  [Enzyme]-cysteine + L-Cysteine => [Enzyme]-S-sulfanylcysteine. [Enzyme]-cysteine + L-Cysteine <=> [Enzyme]-S-sulfanylcysteine + L-Alanine (R07460, EC 2.8.1.7). Catalysed by cysteine desulfurase: C695_01110.

Modules complete in this genome
  Thiamine salvage pathway, HMP/HET => TMP (M00899)
